GCF_001421965 (apachecolab/GEM-Generation-Pipeline): Vitamins and Cofactor Biosynthesis
Organism: an organism or community that the file does not name
4 reactions and 3 genes.
The model file names no subsystems; reactions are grouped by the subsystem or pathway that their identifiers have in BiGG, VMH, KEGG or MetaCyc, so a group may be only a fragment of its pathway.

- Adenosyl-cobyric acid + 1-Aminopropan-2-ol + ATP → Adenosyl cobinamide + ADP + H+ + Phosphate in the cytosol. Adenosylcobinamide-phosphate synthase (EC 6.3.1.10), encoded by WP_056000525.1 or WP_056000860.1.
- 4-Amino-5-hydroxymethyl-2-methylpyrimidine + CTP → 4-Amino-2-methyl-5-phosphomethylpyrimidine + CDP + H+ in the cytosol. Hydroxymethylpyrimidine kinase (CTP), encoded by WP_055995986.1.
- 4-Amino-5-hydroxymethyl-2-methylpyrimidine + UTP → 4-Amino-2-methyl-5-phosphomethylpyrimidine + H+ + UDP in the cytosol. Hydroxymethylpyrimidine kinase (UTP), encoded by WP_055995986.1.
- 4-Amino-5-hydroxymethyl-2-methylpyrimidine + GTP → 4-Amino-2-methyl-5-phosphomethylpyrimidine + GDP + H+ in the cytosol. Hydroxymethylpyrimidine kinase (GTP), encoded by WP_055995986.1.